Inorganic Ion Transport and Metabolism in Pandoraea pnomenusa
Subsystem of KBase model GCF_000767615.3, a genome-scale metabolic model of Pandoraea pnomenusa. It holds 10 reactions and 20 genes.
The model file names no subsystems; reactions are grouped by the subsystem or pathway that their identifiers have in BiGG, VMH, KEGG or MetaCyc, so a group may be only a fragment of its pathway.

1. nitrite transport in via proton symport, reversible
   H+ [extracellular space] + Nitrite [extracellular space] ⇌ H+ [cytosol] + Nitrite [cytosol]
   Genes: LV28_RS33130 and LV28_RS43610 and LV28_RS26530 and LV28_RS26415

2. Cadmium-translocating P-type ATPase, EC 3.6.3.3, 3.6.3.46, 3.A.3.-.-
   H2O [cytosol] + ATP [cytosol] + Cd2+ [cytosol] → ADP [cytosol] + Phosphate [cytosol] + H+ [cytosol] + Cd2+ [extracellular space]
   Genes: LV28_RS36890 and LV28_RS36330 and LV28_RS31840

3. iron (II) transport via ABC system
   H2O [cytosol] + ATP [cytosol] + Fe2+ [extracellular space] → ADP [cytosol] + Phosphate [cytosol] + H+ [cytosol] + Fe2+ [cytosol]
   Genes: LV28_RS45100

4. phosphate-transporting ATPase, EC 3.6.3.27, 3.A.1.7.-, 7.3.2.1
   H2O [cytosol] + ATP [cytosol] + Phosphate [extracellular space] ⇌ ADP [cytosol] + 2 Phosphate [cytosol] + H+ [cytosol]
   Genes: LV28_RS32210 and LV28_RS32205 and LV28_RS32200 and LV28_RS32215

5. zinc transport via ABC system, EC 3.A.1.15.-, 7.2.2.s
   H2O [cytosol] + ATP [cytosol] + Zn2+ [extracellular space] → ADP [cytosol] + Phosphate [cytosol] + Zn2+ [cytosol] + H+ [cytosol]
   Genes: LV28_RS27635 and LV28_RS27640

6. K(+)-importing ATPase, EC 3.6.3.10, 3.6.3.12, 7.2.2.d
   H2O [cytosol] + ATP [cytosol] + K+ [extracellular space] → ADP [cytosol] + Phosphate [cytosol] + H+ [cytosol] + K+ [cytosol]
   Genes: LV28_RS33515 or LV28_RS33510 or LV28_RS33520

7. sulfate-transporting ATPase, EC 3.6.3.25
   H2O [cytosol] + ATP [cytosol] + Sulfate [extracellular space] → ADP [cytosol] + Phosphate [cytosol] + Sulfate [cytosol] + H+ [cytosol]
   Genes: LV28_RS37565 and LV28_RS37570 and LV28_RS37560

8. ATP phosphohydrolase (ferric-ion-transporting), EC 3.6.3.30, 7.2.2.e
   H2O [cytosol] + ATP [cytosol] + fe3 [extracellular space] → ADP [cytosol] + Phosphate [cytosol] + H+ [cytosol] + fe3 [cytosol]

9. Mercury (Hg+2) ABC transporter
   H2O [cytosol] + ATP [cytosol] + Hg2+ [cytosol] → ADP [cytosol] + Phosphate [cytosol] + H+ [cytosol] + Hg2+ [extracellular space]
   Genes: LV28_RS36890 and LV28_RS36330 and LV28_RS31840

10. thiosulfate transport via ABC system, EC 3.6.3.25, 7.3.2.d
   H2O [cytosol] + ATP [cytosol] + H2S2O3 [extracellular space] → ADP [cytosol] + Phosphate [cytosol] + H+ [cytosol] + H2S2O3 [cytosol]
   Genes: LV28_RS37570

Genes: LV28_RS33130, LV28_RS43610, LV28_RS26530, LV28_RS26415, LV28_RS36890, LV28_RS36330, LV28_RS31840, LV28_RS45100, LV28_RS32210, LV28_RS32205, LV28_RS32200, LV28_RS32215, LV28_RS27635, LV28_RS27640, LV28_RS33515, LV28_RS33510, LV28_RS33520, LV28_RS37565, LV28_RS37570, LV28_RS37560